Pathway: Metabolic pathways - Klebsiella pasteurii (part 8 of 11)
KEGG pathway kpas01100
Organism: Klebsiella pasteurii (Prokaryotes > Bacteria > Enterobacteria > Klebsiella)
The steps and any description are KEGG's general ones. This genome's genes are matched to them by orthology.

[Further reactions]
Oxaloacetate <=> L-Aspartate. L-Aspartate + H2O + Oxygen <=> Oxaloacetate + Ammonia + Hydrogen peroxide (R00357, EC 1.4.3.16). Catalysed by L-aspartate oxidase: nadB.
Oxaloacetate <=> Pyruvate. Oxaloacetate + 2 Sodium cation <=> Pyruvate + CO2 + 2 Sodium cation (R12212, EC 7.2.4.2). Catalysed by oxaloacetate decarboxylase (Na+ extruding) subunit alpha: oadA (LUW96_03935), oadA (LUW96_10885); oxaloacetate decarboxylase (Na+ extruding) subunit gamma: LUW96_03940, LUW96_10890; carboxybiotin decarboxylase: madB (LUW96_03530), LUW96_03930, LUW96_10880.
L-Threonine <=> L-Threonine O-3-phosphate. L-Threonine + ATP <=> L-Threonine O-3-phosphate + ADP (R06531, EC 2.7.1.177). Catalysed by L-threonine kinase: LUW96_01640.
L-Threonine O-3-phosphate <=> D-1-Aminopropan-2-ol O-phosphate. L-Threonine O-3-phosphate <=> D-1-Aminopropan-2-ol O-phosphate + CO2 (R06530, EC 4.1.1.81). Catalysed by threonine-phosphate decarboxylase: cobD (LUW96_01645).
2-Oxoglutarate <=> Succinyl-CoA. 2-Oxoglutarate + CoA + NAD+ <=> Succinyl-CoA + CO2 + NADH + H+ (R08549, EC 1.2.1.105). Catalysed by 2-oxoglutarate dehydrogenase E1 component: sucA; dihydrolipoyl dehydrogenase: lpdA; 2-oxoglutarate dehydrogenase E2 component (dihydrolipoamide succinyltransferase): odhB.
D-Glutamate <=> D-Glutamine. D-Glutamine + H2O <=> D-Glutamate + Ammonia (R01579, EC 3.5.1.2). Catalysed by glutaminase: glsA, glsB.
L-Glutamine <=> D-Glutamine (R00579, EC 5.1.1.10). Catalysed by amino-acid racemase: LUW96_01795.
Succinate semialdehyde <=> 2,4-Dihydroxyhept-2-enedioate. Succinate semialdehyde + Pyruvate <=> 2,4-Dihydroxyhept-2-enedioate (R01647, EC 4.1.2.52). Catalysed by 4-hydroxy-2-oxoheptanedioate aldolase: hpaI (LUW96_10295).
2-Hydroxy-2,4-pentadienoate <=> 2-Hydroxy-6-oxonona-2,4-diene-1,9-dioate. 2-Hydroxy-2,4-pentadienoate + Succinate <=> 2-Hydroxy-6-oxonona-2,4-diene-1,9-dioate + H2O (R02603, EC 3.7.1.14). Catalysed by 2-hydroxy-6-oxonona-2,4-dienedioate hydrolase: LUW96_23330.
2-Methylprop-2-enoyl-CoA <=> (S)-3-Hydroxyisobutyryl-CoA. 2-Methylprop-2-enoyl-CoA + H2O <=> (S)-3-Hydroxyisobutyryl-CoA (R04224, EC 4.2.1.17). Catalysed by enoyl-CoA hydratase: LUW96_19960; 3-hydroxyacyl-CoA dehydrogenase / enoyl-CoA hydratase / 3-hydroxybutyryl-CoA epimerase: fadJ; 3-hydroxyacyl-CoA dehydrogenase / enoyl-CoA hydratase / 3-hydroxybutyryl-CoA epimerase / enoyl-CoA isomerase: fadB.
(S)-Methylmalonate semialdehyde <=> Propanoyl-CoA. (S)-Methylmalonate semialdehyde + CoA + NAD+ <=> Propanoyl-CoA + CO2 + NADH + H+ (R00935, EC 1.2.1.27). Catalysed by malonate-semialdehyde dehydrogenase (acetylating) / methylmalonate-semialdehyde dehydrogenase: LUW96_09320, LUW96_09555.
(9Z,12Z,15Z)-Octadecatrienoic acid <=> Phosphatidylcholine. Phosphatidylcholine + H2O <=> 1-Acyl-sn-glycero-3-phosphocholine + (9Z,12Z,15Z)-Octadecatrienoic acid (R07859, EC 3.1.1.4). Catalysed by phospholipase A1/A2: pldA (LUW96_07700).
(9Z,12Z,15Z)-Octadecatrienoic acid <=> Phosphatidylcholine. Phosphatidylcholine + H2O <=> 2-Acyl-sn-glycero-3-phosphocholine + (9Z,12Z,15Z)-Octadecatrienoic acid (R07860, EC 3.1.1.32). Catalysed by phospholipase A1/A2: pldA.
D-Phenylalanine <=> Phenylpyruvate. D-Phenylalanine + H2O + Quinone <=> Phenylpyruvate + Ammonia + Hydroquinone (R01374, EC 1.4.5.1). Catalysed by D-amino-acid dehydrogenase: LUW96_24110.
2-Phenylacetamide <=> Phenylacetic acid. 2-Phenylacetamide + H2O <=> Phenylacetic acid + Ammonia (R02540, EC 3.5.1.4). Catalysed by amidase: LUW96_10065, LUW96_14445, LUW96_21045.
Phenylacetic acid <=> Phenylacetaldehyde. Phenylacetaldehyde + NAD+ + H2O <=> Phenylacetic acid + NADH + H+ (R02536, EC 1.2.1.39). Catalysed by phenylacetaldehyde dehydrogenase: LUW96_19690.
2,5-Dihydroxybenzoate <=> Maleylpyruvate. 2,5-Dihydroxybenzoate + Oxygen <=> Maleylpyruvate (R02656, EC 1.13.11.4). Catalysed by gentisate 1,2-dioxygenase: gtdA (LUW96_26410).
3-Fumarylpyruvate <=> Fumarate + Pyruvate. 3-Fumarylpyruvate + H2O <=> Fumarate + Pyruvate (R01085, EC 3.7.1.20). Catalysed by fumarylpyruvate hydrolase: LUW96_26405.
L-Phenylalanine <=> N-Acetyl-L-phenylalanine. Acetyl-CoA + L-Phenylalanine <=> CoA + N-Acetyl-L-phenylalanine (R00693, EC 2.3.1.53). Catalysed by L-phenylalanine/L-methionine N-acetyltransferase: yhhY (LUW96_04800).
L-Phenylalanine <=> 2-Phenylacetamide. L-Phenylalanine + Oxygen <=> 2-Phenylacetamide + CO2 (R00698, EC 1.11.1.21). Catalysed by catalase-peroxidase: katG (LUW96_20760).
4-Hydroxyphenylacetaldehyde <=> 4-Hydroxyphenylacetate. 4-Hydroxyphenylacetaldehyde + NAD+ + H2O <=> 4-Hydroxyphenylacetate + NADH + H+ (R02695, EC 1.2.1.39). Catalysed by phenylacetaldehyde dehydrogenase: LUW96_19690.
4-Hydroxyphenylacetate <=> 3,4-Dihydroxyphenylacetate. 4-Hydroxyphenylacetate + Oxygen + NADH + H+ <=> 3,4-Dihydroxyphenylacetate + NAD+ + H2O (R02698, EC 1.14.14.9). Catalysed by 4-hydroxyphenylacetate 3-monooxygenase: hpaB (LUW96_10280), LUW96_21815; flavin reductase (NADH): LUW96_10275.
Mandelonitrile <=> Prunasin. Prunasin + H2O <=> Mandelonitrile + D-Glucose (R02558, EC 3.2.1.21). Catalysed by beta-glucosidase: LUW96_18725, LUW96_24070, bglX (LUW96_26330).
Prunasin <=> Amygdalin. Prunasin + D-Glucose <=> Amygdalin + H2O (R02985, EC 3.2.1.21). Catalysed by beta-glucosidase: LUW96_18725, LUW96_24070, bglX.
Quercetin <=> Isoquercitrin. Isoquercitrin + H2O <=> Quercetin + beta-D-Glucose (R13065, EC 3.2.1.21). Catalysed by beta-glucosidase: LUW96_18725, LUW96_24070, bglX.
4-Coumaryl alcohol <=> p-Hydroxyphenyl lignin (R04007, EC 1.11.1.21). Catalysed by catalase-peroxidase: katG.
Coniferyl alcohol <=> Guaiacyl lignin (R02596, EC 1.11.1.21). Catalysed by catalase-peroxidase: katG.
Sinapyl alcohol <=> Syringyl lignin (R03919, EC 1.11.1.21). Catalysed by catalase-peroxidase: katG.
Itaconate <=> Itaconyl-CoA. ATP + Itaconate + CoA <=> ADP + Orthophosphate + Itaconyl-CoA (R02404, EC 6.2.1.5). Catalysed by succinyl-CoA synthetase alpha subunit: sucD; succinyl-CoA synthetase beta subunit: sucC.
Glycerone phosphate <=> Methylglyoxal. Glycerone phosphate <=> Methylglyoxal + Orthophosphate (R01016, EC 4.2.3.3). Catalysed by methylglyoxal synthase: mgsA (LUW96_16960).
2-Deoxy-5-keto-D-gluconic acid 6-phosphate <=> 2-Deoxy-5-keto-D-gluconic acid. 2-Deoxy-5-keto-D-gluconic acid + ATP <=> 2-Deoxy-5-keto-D-gluconic acid 6-phosphate + ADP (R05661, EC 2.7.1.92). Catalysed by 5-dehydro-2-deoxygluconokinase: iolC (LUW96_09570).
D-Ribulose 5-phosphate <=> D-Ribulose. ATP + D-Ribulose <=> ADP + D-Ribulose 5-phosphate (R01526, EC 2.7.1.16, 2.7.1.47). Catalysed by L-ribulokinase: araB (LUW96_11040); D-ribulokinase: LUW96_26035.
D-Ribulose <=> Ribitol. Ribitol + NAD+ <=> D-Ribulose + NADH + H+ (R01895, EC 1.1.1.56). Catalysed by ribitol 2-dehydrogenase: LUW96_26030.
GTP <=> GMP. GTP + H2O <=> GMP + Diphosphate (R00426, EC 3.6.1.9). Catalysed by nucleoside triphosphate diphosphatase: mazG.
GTP <=> Guanosine 3'-diphosphate 5'-triphosphate. ATP + GTP <=> AMP + Guanosine 3'-diphosphate 5'-triphosphate (R00429, EC 2.7.6.5). Catalysed by GTP pyrophosphokinase: relA (LUW96_01245); GTP diphosphokinase / guanosine-3',5'-bis(diphosphate) 3'-diphosphatase: spoT (LUW96_05965).
Guanosine 3'-diphosphate 5'-triphosphate <=> Guanosine 3',5'-bis(diphosphate). Guanosine 3'-diphosphate 5'-triphosphate + H2O <=> Guanosine 3',5'-bis(diphosphate) + Orthophosphate (R03409, EC 3.6.1.11, 3.6.1.40). Catalysed by exopolyphosphatase / guanosine-5'-triphosphate,3'-diphosphate pyrophosphatase: gppA (LUW96_07505), ppx (LUW96_27830).
Guanosine 3',5'-bis(diphosphate) <=> GDP. Guanosine 3',5'-bis(diphosphate) + H2O <=> GDP + Diphosphate (R00336, EC 3.1.7.2). Catalysed by GTP diphosphokinase / guanosine-3',5'-bis(diphosphate) 3'-diphosphatase: spoT.
GDP <=> GTP. GTP + Pyruvate <=> GDP + Phosphoenolpyruvate (R00430, EC 2.7.1.40). Catalysed by pyruvate kinase: pykF, pyk.
GTP <=> 3',5'-Cyclic GMP. GTP <=> 3',5'-Cyclic GMP + Diphosphate (R00434, EC 4.6.1.1). Catalysed by adenylate cyclase, class 1: cyaA (LUW96_07620).
GMP <=> Guanosine. ATP + Guanosine <=> ADP + GMP (R01228, EC 2.7.1.73). Catalysed by inosine kinase: LUW96_13390.
Guanine <=> GMP. GMP + Diphosphate <=> Guanine + 5-Phospho-alpha-D-ribose 1-diphosphate (R01229, EC 2.4.2.22, 2.4.2.8). Catalysed by hypoxanthine phosphoribosyltransferase: hpt (LUW96_11395); xanthine phosphoribosyltransferase: gpt (LUW96_11990).
Xanthine <=> Xanthosine 5'-phosphate. Xanthosine 5'-phosphate + Diphosphate <=> Xanthine + 5-Phospho-alpha-D-ribose 1-diphosphate (R02142, EC 2.4.2.22, 2.4.2.8). Catalysed by hypoxanthine phosphoribosyltransferase: hpt; xanthine phosphoribosyltransferase: gpt.
Xanthosine 5'-phosphate <=> Xanthosine. Xanthosine 5'-phosphate + H2O <=> Xanthosine + Orthophosphate (R02719, EC 3.1.3.5). Catalysed by 5'-nucleotidase: LUW96_15075; 5'/3'-nucleotidase: surE; 5'-nucleotidase / UDP-sugar diphosphatase: ushA.
Xanthosine <=> Xanthine. Xanthosine + Orthophosphate <=> Xanthine + alpha-D-Ribose 1-phosphate (R02297, EC 2.4.2.1). Catalysed by purine-nucleoside phosphorylase: xapA; purine-nucleoside phosphorylase: deoD; purine/pyrimidine-nucleoside phosphorylase: ppnP.
dGTP <=> dGMP. dGTP + H2O <=> dGMP + Diphosphate (R01855, EC 3.6.1.-). Catalysed by XTP/dITP diphosphohydrolase: LUW96_02670.
dGTP <=> Deoxyguanosine. dGTP + H2O <=> Deoxyguanosine + Triphosphate (R01856, EC 3.1.5.1). Catalysed by dGTPase: dgt (LUW96_11610).
Deoxyguanosine <=> dGMP. dGMP + H2O <=> Deoxyguanosine + Orthophosphate (R01968, EC 3.1.3.5, 3.1.3.89). Catalysed by 5'-nucleotidase: LUW96_15075; 5'/3'-nucleotidase: surE; 5'-deoxynucleotidase: yfbR (LUW96_27045); 5'-nucleotidase / UDP-sugar diphosphatase: ushA.
Deoxyguanosine <=> Guanine. Deoxyguanosine + Orthophosphate <=> Guanine + 2-Deoxy-D-ribose 1-phosphate (R01969, EC 2.4.2.1). Catalysed by purine-nucleoside phosphorylase: xapA; purine-nucleoside phosphorylase: deoD.
GTP <=> dGTP. GTP + Formate <=> dGTP + CO2 + H2O (R11633, EC 1.1.98.6). Catalysed by ribonucleoside-triphosphate reductase (formate): nrdD (LUW96_09395).
Dihydrofolate <=> Folate. Dihydrofolate + NAD+ <=> Folate + NADH + H+ (R02235, EC 1.5.1.3). Catalysed by dihydrofolate reductase: folA; dihydrofolate reductase (trimethoprim resistance protein): dfrA14.
Folate <=> Tetrahydrofolate. Tetrahydrofolate + 2 NAD+ <=> Folate + 2 NADH + 2 H+ (R00937, EC 1.5.1.3). Catalysed by dihydrofolate reductase: folA; dihydrofolate reductase (trimethoprim resistance protein): dfrA14.
Tetrahydrofolate <=> 10-Formyltetrahydrofolate. 10-Formyltetrahydrofolate + H2O <=> Formate + Tetrahydrofolate (R00944, EC 3.5.1.10). Catalysed by formyltetrahydrofolate deformylase: purU (LUW96_23695).
Folinic acid <=> 5,10-Methenyltetrahydrofolate. ATP + Folinic acid + H+ <=> ADP + Orthophosphate + 5,10-Methenyltetrahydrofolate (R02301, EC 6.3.3.2). Catalysed by 5-formyltetrahydrofolate cyclo-ligase: LUW96_02405.
Tetrahydrofolate <=> 10-Formyltetrahydrofolate. L-Methionyl-tRNA + 10-Formyltetrahydrofolate <=> Tetrahydrofolate + N-Formylmethionyl-tRNA (R03940, EC 2.1.2.9). Catalysed by methionyl-tRNA formyltransferase: fmt (LUW96_04205).
Tetrahydrofolate <=> 5,10-Methenyltetrahydrofolate. 5'-Phosphoribosylglycinamide + 5,10-Methenyltetrahydrofolate + H2O <=> 5'-Phosphoribosyl-N-formylglycinamide + Tetrahydrofolate (R04326, EC 2.1.2.2). Catalysed by phosphoribosylglycinamide formyltransferase 1: purN.
Folate <=> Tetrahydrofolate. Tetrahydrofolate + 2 NADP+ <=> Folate + 2 NADPH + 2 H+ (R00940, EC 1.5.1.3). Catalysed by dihydrofolate reductase: folA; dihydrofolate reductase (trimethoprim resistance protein): dfrA14.
Dihydrofolate <=> Folate. Dihydrofolate + NADP+ <=> Folate + NADPH + H+ (R02236, EC 1.5.1.3). Catalysed by dihydrofolate reductase: folA; dihydrofolate reductase (trimethoprim resistance protein): dfrA14.
Thiosulfate <=> Sulfite. Thiosulfate + Cyanide ion <=> Sulfite + Thiocyanate (R01931, EC 2.8.1.1). Catalysed by thiosulfate/3-mercaptopyruvate sulfurtransferase: sseA; thiosulfate sulfurtransferase: glpE (LUW96_04730); thiosulfate sulfurtransferase: pspE (LUW96_19310).
P1,P4-Bis(5'-adenosyl)tetraphosphate <=> ADP. P1,P4-Bis(5'-adenosyl)tetraphosphate + H2O <=> 2 ADP (R00125, EC 3.6.1.41). Catalysed by bis(5'-nucleosyl)-tetraphosphatase (symmetrical): apaH (LUW96_10960).
AMP <=> Adenine. AMP + H2O <=> Adenine + D-Ribose 5-phosphate (R00182, EC 3.2.2.4). Catalysed by AMP nucleosidase: LUW96_24985; pyrimidine/purine-5'-nucleotide nucleosidase: ppnN (LUW96_01305).
Adenosine <=> Adenine. Adenosine + Orthophosphate <=> Adenine + alpha-D-Ribose 1-phosphate (R01561, EC 2.4.2.1). Catalysed by purine-nucleoside phosphorylase: xapA; purine-nucleoside phosphorylase: deoD; purine-nucleoside/S-methyl-5'-thioadenosine phosphorylase / adenosine deaminase: pgeF, LUW96_23305; purine/pyrimidine-nucleoside phosphorylase: ppnP.
AMP <=> Adenine. AMP + Diphosphate <=> Adenine + 5-Phospho-alpha-D-ribose 1-diphosphate (R00190, EC 2.4.2.7). Catalysed by adenine phosphoribosyltransferase: apt (LUW96_13355).
ATP <=> AMP. ATP + H2O <=> AMP + Diphosphate (R00087, EC 3.6.1.9). Catalysed by nucleoside triphosphate diphosphatase: mazG.
ATP <=> 3',5'-Cyclic AMP. ATP <=> 3',5'-Cyclic AMP + Diphosphate (R00089, EC 4.6.1.1). Catalysed by adenylate cyclase, class 1: cyaA.
3',5'-Cyclic AMP <=> AMP. 3',5'-Cyclic AMP + H2O <=> AMP (R00191, EC 3.1.4.53). Catalysed by 3',5'-cyclic-AMP phosphodiesterase: cpdA (LUW96_02915), LUW96_09610.
dATP <=> dADP. dATP + Pyruvate <=> dADP + Phosphoenolpyruvate (R01138, EC 2.7.1.40). Catalysed by pyruvate kinase: pykF, pyk.
dADP <=> dAMP. ATP + dAMP <=> ADP + dADP (R01547, EC 2.7.4.3). Catalysed by adenylate kinase: adk.
dAMP <=> Deoxyadenosine. dAMP + H2O <=> Deoxyadenosine + Orthophosphate (R02088, EC 3.1.3.5, 3.1.3.89). Catalysed by 5'-nucleotidase: LUW96_15075; 5'/3'-nucleotidase: surE; 5'-deoxynucleotidase: yfbR; 5'-nucleotidase / UDP-sugar diphosphatase: ushA.
Deoxyadenosine <=> Deoxyinosine. Deoxyadenosine + H2O <=> Deoxyinosine + Ammonia (R02556, EC 3.5.4.4). Catalysed by adenosine deaminase: add.
Deoxyadenosine <=> Adenine. Deoxyadenosine + Orthophosphate <=> Adenine + 2-Deoxy-D-ribose 1-phosphate (R02557, EC 2.4.2.1). Catalysed by purine-nucleoside phosphorylase: xapA; purine-nucleoside phosphorylase: deoD.
ATP <=> dATP. ATP + Formate <=> dATP + CO2 + H2O (R11634, EC 1.1.98.6). Catalysed by ribonucleoside-triphosphate reductase (formate): nrdD.
Methanesulfonic acid <=> Sulfite. Methanesulfonic acid + Reduced FMN + Oxygen <=> FMN + Sulfite + H2O + Formaldehyde (R10206, EC 1.14.14.34, 1.14.14.5). Catalysed by FMN reductase: ssuE (LUW96_16865); alkanesulfonate monooxygenase: ssuD (LUW96_01335).
Dimethyl sulfide <=> Dimethyl sulfoxide. Dimethyl sulfide + Menaquinone + H2O <=> Dimethyl sulfoxide + Menaquinol (R09501, EC 1.8.5.3). Catalysed by anaerobic dimethyl sulfoxide reductase subunit A: dmsA (LUW96_16650); anaerobic dimethyl sulfoxide reductase subunit B: dmsB (LUW96_16655), dmsB (LUW96_22305); anaerobic dimethyl sulfoxide reductase subunit C: LUW96_16660.
Cob(I)yrinate a,c diamide <=> Adenosyl cobyrinate a,c diamide. Cob(I)yrinate a,c diamide + ATP <=> Adenosyl cobyrinate a,c diamide + Triphosphate (R05220, EC 2.5.1.17). Catalysed by cob(I)alamin adenosyltransferase: cobO.
1-(5'-Phosphoribosyl)-5-amino-4-imidazolecarboxamide <=> 5-Amino-4-imidazolecarboxyamide. 1-(5'-Phosphoribosyl)-5-amino-4-imidazolecarboxamide + Diphosphate <=> 5-Amino-4-imidazolecarboxyamide + 5-Phospho-alpha-D-ribose 1-diphosphate (R04378, EC 2.4.2.7). Catalysed by adenine phosphoribosyltransferase: apt.
IMP <=> Inosine. ATP + Inosine <=> ADP + IMP (R01131, EC 2.7.1.73). Catalysed by inosine kinase: LUW96_13390.
Hypoxanthine <=> Adenine. Adenine + H2O <=> Hypoxanthine + Ammonia (R01244, EC 3.5.4.2). Catalysed by adenine deaminase: LUW96_26215.
Hypoxanthine <=> Deoxyinosine. Deoxyinosine + Orthophosphate <=> Hypoxanthine + 2-Deoxy-D-ribose 1-phosphate (R02748, EC 2.4.2.1). Catalysed by purine-nucleoside phosphorylase: xapA; purine-nucleoside phosphorylase: deoD.
IMP <=> Hypoxanthine. IMP + Diphosphate <=> Hypoxanthine + 5-Phospho-alpha-D-ribose 1-diphosphate (R01132, EC 2.4.2.8). Catalysed by hypoxanthine phosphoribosyltransferase: hpt.
IMP <=> GMP. IMP + Ammonia + NADP+ <=> GMP + NADPH + H+ (R01134, EC 1.7.1.7). Catalysed by GMP reductase: LUW96_11265.
Dimethylallyl diphosphate <=> tRNA containing 6-isopentenyladenosine. Dimethylallyl diphosphate + tRNA adenine <=> Diphosphate + tRNA containing 6-isopentenyladenosine (R01122, EC 2.5.1.75). Catalysed by tRNA dimethylallyltransferase: miaA (LUW96_09015).
3-Methyl-2-oxobutanoic acid <=> L-Valine. L-Valine + Pyruvate <=> 3-Methyl-2-oxobutanoic acid + L-Alanine (R01215, EC 2.6.1.66). Catalysed by valine--pyruvate aminotransferase: avtA (LUW96_05595); alanine-synthesizing transaminase: alaA.
2-Oxobutanoate <=> Propanoyl-CoA. 2-Oxobutanoate + CoA <=> Propanoyl-CoA + Formate (R06987, EC 2.3.1.54). Catalysed by formate C-acetyltransferase: pflB.
alpha-D-Glucose <=> D-Fructose (R00878, EC 5.3.1.5). Catalysed by xylose isomerase: xylA (LUW96_05560).
D-Fructose <=> D-Fructose 6-phosphate. ATP + D-Fructose <=> ADP + D-Fructose 6-phosphate (R00760, EC 2.7.1.4). Catalysed by fructokinase: LUW96_00885, LUW96_06090, mak (LUW96_12685), LUW96_14185, LUW96_21575.
D-Fructose 1-phosphate <=> Glycerone phosphate. D-Fructose 1-phosphate <=> Glycerone phosphate + D-Glyceraldehyde (R02568, EC 4.1.2.13). Catalysed by fructose-bisphosphate aldolase, class II: fbaA, LUW96_06095, LUW96_06100, LUW96_07000; fructose-bisphosphate aldolase, class I: fbaB.
D-Fructose 1-phosphate <=> D-Fructose 1,6-bisphosphate. ATP + D-Fructose 1-phosphate <=> ADP + D-Fructose 1,6-bisphosphate (R13203, EC 2.7.1.56). Catalysed by 1-phosphofructokinase: fruK (LUW96_26565).
D-Mannose <=> D-Mannose 6-phosphate. Protein N(pi)-phospho-L-histidine + D-Mannose <=> Protein histidine + D-Mannose 6-phosphate (R02630, EC 2.7.1.191). Catalysed by mannose PTS system EIIA component: LUW96_06975, LUW96_14350; mannose PTS system EIIAB component: manX (LUW96_24265); mannose PTS system EIIC component: manY (LUW96_24270); mannose PTS system EIID component: LUW96_24275.
D-Fructose <=> D-Fructose 1-phosphate. Protein N(pi)-phospho-L-histidine + D-Fructose <=> Protein histidine + D-Fructose 1-phosphate (R03232, EC 2.7.1.202). Catalysed by fructose PTS system EIIA component: LUW96_06115; fructose PTS system EIIB component: LUW96_06110; fructose PTS system EIIBC or EIIC component: LUW96_03405, LUW96_06105, fruA (LUW96_26560).
alpha-D-Glucose <=> beta-D-Glucose (R01602, EC 5.1.3.3). Catalysed by aldose 1-epimerase: galM.
beta-D-Glucose <=> beta-D-Glucose 6-phosphate. ATP + beta-D-Glucose <=> ADP + beta-D-Glucose 6-phosphate (R01600, EC 2.7.1.2). Catalysed by glucokinase: glk.
alpha-D-Glucose 6-phosphate <=> alpha-D-Glucose. Protein N(pi)-phospho-L-histidine + D-Glucose <=> Protein histidine + alpha-D-Glucose 6-phosphate (R02738, EC 2.7.1.199). Catalysed by sugar PTS system EIIA component: crr (LUW96_27515); glucose PTS system EIICB or EIICBA component: ptsG (LUW96_17965); maltose/glucose PTS system EIICB component: LUW96_00280, malX (LUW96_22660).
CTP <=> CMP. CTP + H2O <=> CMP + Diphosphate (R00515, EC 3.6.1.65, 3.6.1.9, 3.6.1.-). Catalysed by nucleoside triphosphate diphosphatase: mazG; nucleoside triphosphate pyrophosphatase: LUW96_04035; (d)CTP diphosphatase: LUW96_18460.
CMP <=> Cytosine. CMP + H2O <=> Cytosine + D-Ribose 5-phosphate (R00510, EC 3.2.2.10). Catalysed by pyrimidine/purine-5'-nucleotide nucleosidase: ppnN.
CMP <=> Cytidine. CMP + H2O <=> Cytidine + Orthophosphate (R00511, EC 3.1.3.5, 3.1.3.-). Catalysed by 5'-nucleotidase: LUW96_15075; 5'/3'-nucleotidase: surE; pyrimidine 5'-nucleotidase: yjjG (LUW96_10545); 5'-nucleotidase / UDP-sugar diphosphatase: ushA.
Cytidine <=> Uridine. Cytidine + H2O <=> Uridine + Ammonia (R01878, EC 3.5.4.5). Catalysed by cytidine deaminase: cdd (LUW96_26435).
Uridine <=> Uracil. Uridine + H2O <=> Uracil + D-Ribose (R01080, EC 3.2.2.8). Catalysed by pyrimidine-specific ribonucleoside hydrolase: rihA (LUW96_20355); ribosylpyrimidine nucleosidase: rihB (LUW96_26585); non-specific riboncleoside hydrolase: rihC (LUW96_10825).
Uracil <=> Cytosine. Cytosine + H2O <=> Uracil + Ammonia (R00974, EC 3.5.4.1). Catalysed by cytosine/creatinine deaminase: LUW96_04545, codA (LUW96_14745).
Uracil <=> Pseudouridine 5'-phosphate. Uracil + D-Ribose 5-phosphate <=> Pseudouridine 5'-phosphate + H2O (R01055, EC 4.2.1.70). Catalysed by pseudouridylate synthase: LUW96_26550.
Cytidine <=> Cytosine. Cytidine + H2O <=> Cytosine + D-Ribose (R02137, EC 3.2.2.8). Catalysed by pyrimidine-specific ribonucleoside hydrolase: rihA; ribosylpyrimidine nucleosidase: rihB; non-specific riboncleoside hydrolase: rihC.
Cytidine <=> Cytosine. Cytidine + Orthophosphate <=> Cytosine + alpha-D-Ribose 1-phosphate (R02296, EC 2.4.2.2). Catalysed by purine/pyrimidine-nucleoside phosphorylase: ppnP.
CMP <=> Cytidine. ATP + Cytidine <=> ADP + CMP (R00513, EC 2.7.1.48). Catalysed by uridine kinase: udk (LUW96_25785).
CMP <=> Cytidine. UTP + Cytidine <=> UDP + CMP (R00516). Catalysed by uridine kinase: udk.
CMP <=> Cytidine. GTP + Cytidine <=> GDP + CMP (R00517, EC 2.7.1.48). Catalysed by uridine kinase: udk.
CMP <=> Cytidine. dATP + Cytidine <=> dADP + CMP (R01548). Catalysed by uridine kinase: udk.
CMP <=> Cytidine. dGTP + Cytidine <=> dGDP + CMP (R02091). Catalysed by uridine kinase: udk.
CMP <=> Cytidine. dCTP + Cytidine <=> dCDP + CMP (R02371). Catalysed by uridine kinase: udk.
CMP <=> Cytidine. dUTP + Cytidine <=> dUDP + CMP (R02372). Catalysed by uridine kinase: udk.
CDP <=> CMP. ATP + CMP <=> ADP + CDP (R00512, EC 2.7.4.25). Catalysed by CMP/dCMP kinase: cmk (LUW96_16740).
dCTP <=> dCMP. dCTP + H2O <=> dCMP + Diphosphate (R01668, EC 3.6.1.65). Catalysed by (d)CTP diphosphatase: LUW96_18460.
dCTP <=> dUTP. dCTP + H2O <=> dUTP + Ammonia (R02325, EC 3.5.4.13). Catalysed by dCTP deaminase: dcd (LUW96_25780).
dUDP <=> dUMP. ATP + dUMP <=> ADP + dUDP (R02098, EC 2.7.4.9). Catalysed by dTMP kinase: tmk.
dUTP <=> UTP. UTP + Formate <=> dUTP + CO2 + H2O (R11635, EC 1.1.98.6). Catalysed by ribonucleoside-triphosphate reductase (formate): nrdD.
CTP <=> dCTP. CTP + Formate <=> dCTP + CO2 + H2O (R11636, EC 1.1.98.6). Catalysed by ribonucleoside-triphosphate reductase (formate): nrdD.
(S)-5-Amino-3-oxohexanoic acid <=> L-3-Aminobutyryl-CoA. (S)-5-Amino-3-oxohexanoic acid + Acetyl-CoA <=> L-3-Aminobutyryl-CoA + Acetoacetate (R10564, EC 2.3.1.247). Catalysed by 3-keto-5-aminohexanoate cleavage enzyme: LUW96_15355.
Glutaconyl-1-CoA <=> Crotonoyl-CoA. Glutaconyl-1-CoA <=> Crotonoyl-CoA + CO2 (R03028, EC 1.3.8.6, 7.2.4.5). Catalysed by carboxybiotin decarboxylase: madB, LUW96_03930, LUW96_10880.
Cadaverine <=> 5-Aminopentanal. Cadaverine + H2O + Oxygen <=> 5-Aminopentanal + Ammonia + Hydrogen peroxide (R06740, EC 1.4.3.21). Catalysed by primary-amine oxidase: tynA (LUW96_19925).
L-Serine <=> D-Serine (R00589, EC 5.1.1.10). Catalysed by amino-acid racemase: LUW96_01795.
D-Serine <=> Pyruvate. D-Serine <=> Pyruvate + Ammonia (R00221, EC 4.3.1.18). Catalysed by D-serine dehydratase: dsdA (LUW96_06385), LUW96_10335.
L-Serine <=> Dehydroalanine. L-Serine <=> Dehydroalanine + H2O (R00590, EC 4.3.1.17). Catalysed by L-serine dehydratase: LUW96_01315, LUW96_21135, sdaA.
L-Serine <=> L-Cysteine. L-Serine + Hydrogen sulfide <=> L-Cysteine + H2O (R00891, EC 4.2.1.22). Catalysed by cystathionine beta-synthase: LUW96_02750.
L-Serine <=> 5,10-Methylenetetrahydromethanopterin. L-Serine + 5,6,7,8-Tetrahydromethanopterin <=> 5,10-Methylenetetrahydromethanopterin + Glycine + H2O (R09099, EC 2.1.2.1). Catalysed by glycine hydroxymethyltransferase: LUW96_28120.
D-Glycerate <=> 2-Hydroxy-3-oxopropanoate. D-Glycerate + NAD+ <=> 2-Hydroxy-3-oxopropanoate + NADH + H+ (R01745, EC 1.1.1.60). Catalysed by 2-hydroxy-3-oxopropionate reductase: garR (LUW96_03365), glxR (LUW96_13525).
D-Glycerate <=> 2-Hydroxy-3-oxopropanoate. D-Glycerate + NADP+ <=> 2-Hydroxy-3-oxopropanoate + NADPH + H+ (R01747, EC 1.1.1.60). Catalysed by 2-hydroxy-3-oxopropionate reductase: garR, glxR.
Chitin <=> N-Acetyl-D-glucosamine. Chitin + H2O <=> N-Acetyl-D-glucosamine + Chitin (R01206, EC 3.2.1.14). Catalysed by chitinase: LUW96_18375.
Chitin <=> Chitobiose. Chitin + H2O <=> Chitobiose + Chitin (R02334, EC 3.2.1.14). Catalysed by chitinase: LUW96_18375.
Chitobiose <=> N-Acetyl-D-glucosamine. Chitobiose + H2O <=> 2 N-Acetyl-D-glucosamine (R00022, EC 3.2.1.52). Catalysed by beta-N-acetylhexosaminidase: nagZ (LUW96_17995).
Uroporphyrinogen I <=> Coproporphyrinogen I. Uroporphyrinogen I <=> Coproporphyrinogen I + 4 CO2 (R04972, EC 4.1.1.37). Catalysed by uroporphyrinogen decarboxylase: hemE.
Heme <=> Heme O. Heme + H2O + trans,trans-Farnesyl diphosphate <=> Heme O + Diphosphate (R07411, EC 2.5.1.141). Catalysed by heme o synthase: cyoE (LUW96_13035).
Hydroxyproline <=> L-1-Pyrroline-3-hydroxy-5-carboxylate. Hydroxyproline + NAD+ <=> L-1-Pyrroline-3-hydroxy-5-carboxylate + NADH + H+ (R03291, EC 1.5.1.2). Catalysed by pyrroline-5-carboxylate reductase: proC, LUW96_21680.
Hydroxyproline <=> L-1-Pyrroline-3-hydroxy-5-carboxylate. Hydroxyproline + NADP+ <=> L-1-Pyrroline-3-hydroxy-5-carboxylate + NADPH + H+ (R03293, EC 1.5.1.2). Catalysed by pyrroline-5-carboxylate reductase: proC, LUW96_21680.
alpha-D-Ribose 1-phosphate <=> D-Ribose 5-phosphate (R01057, EC 5.4.2.2, 5.4.2.7). Catalysed by phosphoglucomutase: pgm; phosphopentomutase: LUW96_04590, deoB (LUW96_10590).
UMP <=> UTP. UTP + H2O <=> UMP + Diphosphate (R00662, EC 3.6.1.9, 3.6.1.-). Catalysed by nucleoside triphosphate diphosphatase: mazG; nucleoside triphosphate pyrophosphatase: LUW96_04035; UTP pyrophosphatase: LUW96_03245.
UMP <=> Uridine. UMP + H2O <=> Uridine + Orthophosphate (R00963, EC 3.1.3.5, 3.1.3.-). Catalysed by 5'-nucleotidase: LUW96_15075; 5'/3'-nucleotidase: surE; pyrimidine 5'-nucleotidase: yjjG; 5'-nucleotidase / UDP-sugar diphosphatase: ushA.
UMP <=> Uracil. UMP + Diphosphate <=> Uracil + 5-Phospho-alpha-D-ribose 1-diphosphate (R00966, EC 2.4.2.9). Catalysed by uracil phosphoribosyltransferase: upp (LUW96_27800).
UMP <=> Uridine. UTP + Uridine <=> UDP + UMP (R00967). Catalysed by uridine kinase: udk.
UMP <=> Uridine. GTP + Uridine <=> GDP + UMP (R00968, EC 2.7.1.48). Catalysed by uridine kinase: udk.
UMP <=> Uridine. ITP + Uridine <=> IDP + UMP (R00970). Catalysed by uridine kinase: udk.
UMP <=> Uridine. dGTP + Uridine <=> dGDP + UMP (R01880). Catalysed by uridine kinase: udk.
UMP <=> Uridine. dTTP + Uridine <=> dTDP + UMP (R02097). Catalysed by uridine kinase: udk.
UMP <=> Uridine. dCTP + Uridine <=> dCDP + UMP (R02327). Catalysed by uridine kinase: udk.
UMP <=> Uridine. dUTP + Uridine <=> dUDP + UMP (R02332). Catalysed by uridine kinase: udk.
UMP <=> Uracil. UMP + H2O <=> Uracil + D-Ribose 5-phosphate (R12955, EC 3.2.2.10). Catalysed by pyrimidine/purine-5'-nucleotide nucleosidase: ppnN.
Riboflavin <=> FMN. FMN + H2O <=> Riboflavin + Orthophosphate (R00548, EC 3.1.3.102, 3.1.3.2). Catalysed by 4-phytase / acid phosphatase: LUW96_14725; acid phosphatase (class B): aphA (LUW96_08465); acid phosphatase (class A): LUW96_18440; FMN hydrolase / 5-amino-6-(5-phospho-D-ribitylamino)uracil phosphatase: LUW96_16395; FMN hydrolase / 5-amino-6-(5-phospho-D-ribitylamino)uracil phosphatase: yigB.
Thiamin diphosphate <=> Thiamin monophosphate. Thiamin diphosphate + H2O <=> Thiamin monophosphate + Orthophosphate (R00615, EC 3.6.1.-). Catalysed by ribosome biogenesis GTPase / thiamine phosphate phosphatase: rsgA.
Thiamin diphosphate <=> Thiamin triphosphate. Thiamin diphosphate + ADP <=> Thiamin triphosphate + AMP (R11319, EC 2.7.4.3). Catalysed by adenylate kinase: adk.
Inositol 1-phosphate <=> myo-Inositol. Inositol 1-phosphate + H2O <=> myo-Inositol + Orthophosphate (R01185, EC 3.1.3.25). Catalysed by myo-inositol-1(or 4)-monophosphatase: LUW96_14735, suhB.
myo-Inositol <=> 2,4,6/3,5-Pentahydroxycyclohexanone. myo-Inositol + NAD+ <=> 2,4,6/3,5-Pentahydroxycyclohexanone + NADH + H+ (R01183, EC 1.1.1.18). Catalysed by myo-inositol 2-dehydrogenase / D-chiro-inositol 1-dehydrogenase: LUW96_09580, LUW96_14085.
2,4,6/3,5-Pentahydroxycyclohexanone <=> 3D-3,5/4-Trihydroxycyclohexane-1,2-dione. 2,4,6/3,5-Pentahydroxycyclohexanone <=> 3D-3,5/4-Trihydroxycyclohexane-1,2-dione + H2O (R02782, EC 4.2.1.44). Catalysed by inosose dehydratase: iolE (LUW96_09590), LUW96_20885.
